One subsystem of AGORA2 Salmonella enterica subsp enterica serovar Enteritidis str 8b 1, a genome-scale metabolic model of Salmonella enterica subsp enterica serovar Enteritidis str 8b 1, version 2.01: 19 reactions and 13 genes.

- L-alanine + proton + Pimeloyl-CoA ⇌ 8-Amino-7-oxononanoate + Carbon dioxide + Coenzyme A in the cytosol. 8-amino-7-oxononanoate synthase (EC 2.3.1.47), no gene assigned. MetaNetX MNXR733.
- 8-Amino-7-oxononanoate + S-Adenosyl-L-methionine ⇌ S-Adenosyl-4-methylthio-2-oxobutanoate + 7,8-Diaminononanoate in the cytosol. adenosylmethionine-8-amino-7-oxononanoate transaminase (EC 2.6.1.62), encoded by 930769.3.430.peg. MetaNetX MNXR700.
- ATP + Carbon dioxide + 7,8-Diaminononanoate → ADP + Dethiobiotin + 3 proton + hydrogenphosphate in the cytosol. dethiobiotin synthase (EC 6.3.3.3), encoded by 930769.3.4170.peg or 930769.3.426.peg. MetaNetX MNXR1455.
- S-Adenosyl-L-methionine + Dethiobiotin + Sulfur → Biotin + 5-Deoxyadenosine + proton + L-methionine in the cytosol. Biotin synthase (EC 2.8.1.6), encoded by 930769.3.429.peg. MetaNetX MNXR81823.
- Biotin amide + Water ⇌ Biotin + Ammonium in the cytosol. Biotin-amide amidohydrolase, encoded by WP_000800208.1 or SEEE8B1_RS39690.
- d-biotin d-sulfoxide + proton + Nicotinamide adenine dinucleotide - reduced → Biotin + Water + Nicotinamide adenine dinucleotide in the cytosol. Biotin sulfoxide reductase (EC 1.-.-.-), encoded by SEEE8B1_RS29765 or WP_000148453.1. MetaNetX MNXR26767.
- d-biotin d-sulfoxide + proton + Nicotinamide adenine dinucleotide phosphate - reduced → Biotin + Water + Nicotinamide adenine dinucleotide phosphate in the cytosol. Biotin sulfoxide reductase (EC 1.-.-.-), encoded by SEEE8B1_RS29765 or WP_000148453.1. MetaNetX MNXR26768.
- Holocarboxylase (biotin covalent bound to Lys residue of apoC) + ATP + Bicarbonate → ADP + Carboxybiotin-carboxyl-carrier protein + proton + hydrogenphosphate in the cytosol. biotin-carboxyl-carrier-protein:carbon-dioxide ligase (ADP-forming), encoded by (SEEE8B1_RS37375 and SEEE8B1_RS39625 and unknown gene and SEEE8B1_RS37380) or WP_000815603.1.
- Biocytin + Water → Biotin + L-lysine in the cytosol. Biotinidase (Biotin) (EC 3.5.1.12), encoded by WP_000800208.1 or SEEE8B1_RS39690. MetaNetX MNXR96331.
- S-Adenosyl-L-methionine + Malonyl-CoA → S-Adenosyl-L-homocysteine + Malonyl-CoA methyl ester in the cytosol. Malonyl-CoA methyltransferase BioC (EC 2.1.1.197), no gene assigned.
- proton + Malonyl-[acyl-carrier protein] + Malonyl-CoA methyl ester → 3-ketoglutaryl-ACP methyl ester + Carbon dioxide + Coenzyme A in the cytosol. Malonyl-CoA condensation catalyzed by FabH, no gene assigned.
- 3-ketoglutaryl-ACP methyl ester + proton + Nicotinamide adenine dinucleotide phosphate - reduced → 3-hydroxyglutaryl-ACP methyl ester + Nicotinamide adenine dinucleotide phosphate in the cytosol. 3-ketoacyl-ACP-reductase (FabG), no gene assigned.
- 3-hydroxyglutaryl-ACP methyl ester → Enoylglutaryl-ACP methyl ester + Water in the cytosol. 3-hydroxyacyl-ACP-dehydratase (FabZ), no gene assigned.
- Enoylglutaryl-ACP methyl ester + proton + Nicotinamide adenine dinucleotide phosphate - reduced → Glutaryl-ACP methyl ester + Nicotinamide adenine dinucleotide phosphate in the cytosol. Enoyl-ACP-reductase (FabI), no gene assigned.
- Glutaryl-ACP methyl ester + proton + Malonyl-[acyl-carrier protein] → 3-ketopimeloyl-ACP methyl ester + acyl carrier protein + Carbon dioxide in the cytosol. Glutaryl-ACP condensation catalyzed by FabB or FabF, no gene assigned.
- 3-ketopimeloyl-ACP methyl ester + proton + Nicotinamide adenine dinucleotide phosphate - reduced → 3-hydroxypimeloyl-ACP methyl ester + Nicotinamide adenine dinucleotide phosphate in the cytosol. 3-ketoacyl-ACP-reductase (FabG), no gene assigned.
- 3-hydroxypimeloyl-ACP methyl ester → Enoylpimeloyl-ACP methyl ester + Water in the cytosol. 3-hydroxyacyl-ACP-dehydratase (FabZ), no gene assigned.
- Enoylpimeloyl-ACP methyl ester + proton + Nicotinamide adenine dinucleotide phosphate - reduced → Nicotinamide adenine dinucleotide phosphate + Pimeloyl-ACP methyl ester in the cytosol. Enoyl-ACP-reductase (FabI), no gene assigned.
- Water + Pimeloyl-ACP methyl ester → proton + methanol + Pimeloyl-ACP in the cytosol. Cleavage of ester from pimeloyl-ACP methyl ester (BioH) (EC 3.1.1.85), encoded by 930769.3.1000_4.peg.

Genes: 930769.3.430.peg, WP_000800208.1, SEEE8B1_RS39690, SEEE8B1_RS29765, WP_000148453.1, SEEE8B1_RS37375, SEEE8B1_RS39625, SEEE8B1_RS37380, WP_000815603.1, 930769.3.429.peg, 930769.3.4170.peg, 930769.3.426.peg, 930769.3.1000_4.peg

Subsystem: Biotin metabolism